One subsystem of 408139.4 (emmamglass/ProbioticsAndWomensHealth), a genome-scale metabolic model of Leptospira kmetyi: 3 reactions and 2 genes.
The model file names no subsystems; reactions are grouped by the subsystem or pathway that their identifiers have in BiGG, VMH, KEGG or MetaCyc, so a group may be only a fragment of its pathway.
Gene identifiers with a prefix, such as lkm:EFP84_11975, appear to be sequence matches in KEGG and can belong to other species.

- (+)-7-Isojasmonic acid CoA + Acetyl-CoA <-> 3-Oxo-OPC4-CoA + CoA in the cytosol. rxn07689 (EC 2.3.1.16), encoded by lkm:EFP84_11975 or lkm:EFP84_03930.
- OPC6-CoA + Acetyl-CoA <-> 3-Oxo-OPC8-CoA + CoA in the cytosol. rxn07681 (EC 2.3.1.16), encoded by lkm:EFP84_11975 or lkm:EFP84_03930.
- OPC4-CoA + Acetyl-CoA <-> 3-Oxo-OPC6-CoA + CoA in the cytosol. rxn07685 (EC 2.3.1.16), encoded by lkm:EFP84_11975 or lkm:EFP84_03930.

Genes: lkm:EFP84_11975, lkm:EFP84_03930

Subsystem: alpha-Linolenic acid metabolism